One subsystem of KBase model GCF_000304215.1, a genome-scale metabolic model of Bifidobacterium asteroides PRL2011: 3 reactions and 5 genes.
The model file names no subsystems; reactions are grouped by the subsystem or pathway that their identifiers have in BiGG, VMH, KEGG or MetaCyc, so a group may be only a fragment of its pathway.

1. (R,R)-Butane-2,3-diol:NAD+ oxidoreductase, EC 1.1.1.4
   NAD + BDOH ⇌ NADH + H+ + ACTN  (cytosol)
   Genes: BAST_RS06290 or BAST_RS02210

2. Acetoin:NAD+ oxidoreductase, EC 1.1.1.-, 1.1.1.304, 1.1.1.5
   NAD + ACTN ⇌ NADH + H+ + DTYL  (cytosol)
   Genes: BAST_RS06290

3. Acetoacetate:CoA ligase (AMP-forming), EC 6.2.1.16
   ATP + CoA + Acetoacetate → PPi + AMP + H+ + Acetoacetyl-CoA  (cytosol)
   Genes: BAST_RS04405 and BAST_RS03695 and BAST_RS03720

Subsystem: Butanoate metabolism